Pathway: Peptidoglycan biosynthesis - Geobacillus sp. C56-T3
KEGG pathway gct00550
Organism: Geobacillus sp. C56-T3 (Prokaryotes > Bacteria > Bacilli > Geobacillus)
Genes are placed on KEGG's reference pathway by orthology. The organism may not use every step.
Class: Metabolism > Glycan biosynthesis and metabolism

Reactions:
- UDP-N-acetyl-alpha-D-glucosamine => UDP-N-acetyl-3-(1-carboxyvinyl)-D-glucosamine. Phosphoenolpyruvate + UDP-N-acetyl-alpha-D-glucosamine <=> UDP-N-acetyl-3-(1-carboxyvinyl)-D-glucosamine + Orthophosphate (R00660, EC 2.5.1.7). Catalysed by UDP-N-acetylglucosamine 1-carboxyvinyltransferase: GC56T3_3328, GC56T3_3369.
- UDP-N-acetyl-3-(1-carboxyvinyl)-D-glucosamine => UDP-N-acetylmuramate. UDP-N-acetylmuramate + NAD+ <=> UDP-N-acetyl-3-(1-carboxyvinyl)-D-glucosamine + NADH + H+ (R03191, EC 1.3.1.98). Catalysed by UDP-N-acetylmuramate dehydrogenase: GC56T3_2636.
- UDP-N-acetylmuramate => UDP-N-acetylmuramoyl-L-alanine. ATP + UDP-N-acetylmuramate + L-Alanine <=> ADP + Orthophosphate + UDP-N-acetylmuramoyl-L-alanine (R03193, EC 6.3.2.8). Catalysed by UDP-N-acetylmuramate--alanine ligase: GC56T3_0677.
- UDP-N-acetylmuramoyl-L-alanine => UDP-N-acetylmuramoyl-L-alanyl-D-glutamate. ATP + UDP-N-acetylmuramoyl-L-alanine + D-Glutamate <=> ADP + Orthophosphate + UDP-N-acetylmuramoyl-L-alanyl-D-glutamate (R02783, EC 6.3.2.9). Catalysed by UDP-N-acetylmuramoylalanine--D-glutamate ligase: GC56T3_2455.
- UDP-N-acetylmuramoyl-L-alanyl-gamma-D-glutamyl-L-lysine + D-Alanyl-D-alanine => UDPMurNAc(oyl-L-Ala-D-gamma-Glu-L-Lys-D-Ala-D-Ala). ATP + UDP-N-acetylmuramoyl-L-alanyl-gamma-D-glutamyl-L-lysine + D-Alanyl-D-alanine <=> ADP + Orthophosphate + UDPMurNAc(oyl-L-Ala-D-gamma-Glu-L-Lys-D-Ala-D-Ala) (R04573, EC 6.3.2.10). Catalysed by UDP-N-acetylmuramoyl-tripeptide--D-alanyl-D-alanine ligase: GC56T3_0204.
- UDPMurNAc(oyl-L-Ala-D-gamma-Glu-L-Lys-D-Ala-D-Ala) + di-trans,poly-cis-Undecaprenyl phosphate => MurAc(oyl-L-Ala-D-gamma-Glu-L-Lys-D-Ala-D-Ala)-diphospho-undecaprenol. UDPMurNAc(oyl-L-Ala-D-gamma-Glu-L-Lys-D-Ala-D-Ala) + di-trans,poly-cis-Undecaprenyl phosphate <=> UMP + MurAc(oyl-L-Ala-D-gamma-Glu-L-Lys-D-Ala-D-Ala)-diphospho-undecaprenol (R05629, EC 2.7.8.13). Catalysed by phospho-N-acetylmuramoyl-pentapeptide-transferase: GC56T3_2456.
- MurAc(oyl-L-Ala-D-gamma-Glu-L-Lys-D-Ala-D-Ala)-diphospho-undecaprenol => Undecaprenyl-diphospho-N-acetylmuramoyl-(N-acetylglucosamine)-L-alanyl-gamma-D-glutamyl-L-lysyl-D-alanyl-D-alanine. MurAc(oyl-L-Ala-D-gamma-Glu-L-Lys-D-Ala-D-Ala)-diphospho-undecaprenol + UDP-N-acetyl-alpha-D-glucosamine <=> Undecaprenyl-diphospho-N-acetylmuramoyl-(N-acetylglucosamine)-L-alanyl-gamma-D-glutamyl-L-lysyl-D-alanyl-D-alanine + UDP (R05662, EC 2.4.1.227). Catalysed by UDP-N-acetylglucosamine--N-acetylmuramyl-(pentapeptide) pyrophosphoryl-undecaprenol N-acetylglucosamine transferase: GC56T3_0199.
- UDP-N-acetylmuramoyl-L-alanyl-D-glutamate => UDP-N-acetylmuramoyl-L-alanyl-gamma-D-glutamyl-meso-2,6-diaminopimelate. ATP + UDP-N-acetylmuramoyl-L-alanyl-D-glutamate + meso-2,6-Diaminoheptanedioate <=> ADP + Orthophosphate + UDP-N-acetylmuramoyl-L-alanyl-gamma-D-glutamyl-meso-2,6-diaminopimelate (R02788, EC 6.3.2.13). Catalysed by UDP-N-acetylmuramoyl-L-alanyl-D-glutamate--2,6-diaminopimelate ligase: GC56T3_2458.
- UDP-N-acetylmuramoyl-L-alanyl-gamma-D-glutamyl-meso-2,6-diaminopimelate + D-Alanyl-D-alanine => UDP-N-acetylmuramoyl-L-alanyl-D-glutamyl-6-carboxy-L-lysyl-D-alanyl-D-alanine. ATP + UDP-N-acetylmuramoyl-L-alanyl-gamma-D-glutamyl-meso-2,6-diaminopimelate + D-Alanyl-D-alanine <=> ADP + Orthophosphate + UDP-N-acetylmuramoyl-L-alanyl-D-glutamyl-6-carboxy-L-lysyl-D-alanyl-D-alanine (R04617, EC 6.3.2.10). Catalysed by UDP-N-acetylmuramoyl-tripeptide--D-alanyl-D-alanine ligase: GC56T3_0204.
- UDP-N-acetylmuramoyl-L-alanyl-D-glutamyl-6-carboxy-L-lysyl-D-alanyl-D-alanine + di-trans,poly-cis-Undecaprenyl phosphate => Undecaprenyl-diphospho-N-acetylmuramoyl-L-alanyl-D-glutamyl-meso-2,6-diaminopimeloyl-D-alanyl-D-alanine. UDP-N-acetylmuramoyl-L-alanyl-D-glutamyl-6-carboxy-L-lysyl-D-alanyl-D-alanine + di-trans,poly-cis-Undecaprenyl phosphate <=> UMP + Undecaprenyl-diphospho-N-acetylmuramoyl-L-alanyl-D-glutamyl-meso-2,6-diaminopimeloyl-D-alanyl-D-alanine (R05630, EC 2.7.8.13). Catalysed by phospho-N-acetylmuramoyl-pentapeptide-transferase: GC56T3_2456.
- Undecaprenyl-diphospho-N-acetylmuramoyl-L-alanyl-D-glutamyl-meso-2,6-diaminopimeloyl-D-alanyl-D-alanine => Undecaprenyl-diphospho-N-acetylmuramoyl-(N-acetylglucosamine)-L-alanyl-D-glutamyl-meso-2,6-diaminopimeloyl-D-alanyl-D-alanine. Undecaprenyl-diphospho-N-acetylmuramoyl-L-alanyl-D-glutamyl-meso-2,6-diaminopimeloyl-D-alanyl-D-alanine + UDP-N-acetyl-alpha-D-glucosamine <=> Undecaprenyl-diphospho-N-acetylmuramoyl-(N-acetylglucosamine)-L-alanyl-D-glutamyl-meso-2,6-diaminopimeloyl-D-alanyl-D-alanine + UDP (R05032, EC 2.4.1.227). Catalysed by UDP-N-acetylglucosamine--N-acetylmuramyl-(pentapeptide) pyrophosphoryl-undecaprenol N-acetylglucosamine transferase: GC56T3_0199.
- UDP-N-acetyl-3-(1-carboxyvinyl)-D-glucosamine => UDP-N-acetylmuramate. UDP-N-acetylmuramate + NADP+ <=> UDP-N-acetyl-3-(1-carboxyvinyl)-D-glucosamine + NADPH + H+ (R03192, EC 1.3.1.98). Catalysed by UDP-N-acetylmuramate dehydrogenase: GC56T3_2636.
- D-Alanine <=> D-Alanyl-D-alanine. ATP + 2 D-Alanine <=> ADP + Orthophosphate + D-Alanyl-D-alanine (R01150, EC 6.3.2.4). Catalysed by D-alanine-D-alanine ligase: GC56T3_0203.
- di-trans,poly-cis-Undecaprenol => di-trans,poly-cis-Undecaprenyl phosphate. ATP + di-trans,poly-cis-Undecaprenol <=> ADP + di-trans,poly-cis-Undecaprenyl phosphate (R05626, EC 2.7.1.66). Catalysed by undecaprenol kinase: GC56T3_1000.
- trans,trans-Farnesyl diphosphate => di-trans,poly-cis-Undecaprenyl diphosphate. trans,trans-Farnesyl diphosphate + 8 Isopentenyl diphosphate <=> di-trans,poly-cis-Undecaprenyl diphosphate + 8 Diphosphate (R06447, EC 2.5.1.31). Catalysed by undecaprenyl diphosphate synthase: GC56T3_2300.
- di-trans,poly-cis-Undecaprenyl diphosphate => di-trans,poly-cis-Undecaprenyl phosphate. di-trans,poly-cis-Undecaprenyl diphosphate + H2O <=> di-trans,poly-cis-Undecaprenyl phosphate + Orthophosphate (R05627, EC 3.6.1.27). Catalysed by undecaprenyl-diphosphatase: GC56T3_0194; undecaprenyl-diphosphatase: GC56T3_2958.

Other genes on the map:
- GC56T3_1333: penicillin-binding protein, 1A family [K05366; EC 2.4.99.28, 3.4.16.4]
- GC56T3_3390: penicillin-binding protein, 1A family [K21464; EC 2.4.99.28, 3.4.16.4]
- GC56T3_2454: stage V sporulation protein E [K03588; EC 2.4.99.28]
- GC56T3_2495: cell cycle protein [K03588; EC 2.4.99.28]
- GC56T3_2711: cell cycle protein [K05837; EC 2.4.99.28]
- GC56T3_2460: Peptidoglycan glycosyltransferase [K08724]
- GC56T3_2459: stage V sporulation protein D [K08384]
- GC56T3_1033: penicillin-binding protein transpeptidase [K21465]
- GC56T3_0010: Serine-type D-Ala-D-Ala carboxypeptidase [K07258; EC 3.4.16.4]
- GC56T3_1192: Serine-type D-Ala-D-Ala carboxypeptidase [K07258; EC 3.4.16.4]
- GC56T3_1216: peptidase S11 D-alanyl-D-alanine carboxypeptidase 1 [K07258; EC 3.4.16.4]
- GC56T3_1929: peptidase M15B and M15C DD-carboxypeptidase VanY/endolysin [K07260; EC 3.4.17.14]
- GC56T3_0688: glycosyl transferase family 51 [K03693]
